Aminoacyl-tRNA biosynthesis in an organism or community that the file does not name
Subsystem of Model Exported from COBRA Toolbox (emilpaulitz/PCM), a genome-scale metabolic model of an organism or community that the file does not name. It holds 31 reactions and 15 genes.

reaction | equation | compartment | EC | gene rule | PMID
R02918: L-tyrosine:tRNA(Tyr) ligase (AMP-forming) | Adenosine 5-triphosphate + L-Tyrosine + tRNA(Tyr) + 0.3495 prot_Q9M876 => Adenosine 5-monophosphate + Diphosphate, Pyrophosphate + L-Tyrosyl-tRNA(Tyr) | chloroplast | 6.1.1.1 | At3g02660 | -
R03650_REV: L-Cysteine:tRNA(Cys) ligase (AMP-forming) (reversible) | Adenosine 5-monophosphate + Diphosphate, Pyrophosphate + L-Cysteinyl-tRNA(Cys) + 0.125027 prot_F4IPY2 => Adenosine 5-triphosphate + Cysteine + tRNA(Cys) | chloroplast | 6.1.1.16 | At2g31170 | -
R03038: L-alanine:tRNA(Ala) ligase (AMP-forming) | Adenosine 5-triphosphate + L-Alanine + tRNA(Ala) + 24.9606 prot_Q9FFC7 => Adenosine 5-monophosphate + Diphosphate, Pyrophosphate + L-Alanyl-tRNA | chloroplast | 6.1.1.7 | At5g22800 | -
R03652_REV: L-glutamine:tRNA(Gln) ligase (AMP-forming) (reversible) | Adenosine 5-monophosphate + Diphosphate, Pyrophosphate + Glutaminyl-tRNA + 0.44695 prot_standard => Adenosine 5-triphosphate + Glutamine + tRNA(Gln) | chloroplast | 6.1.1.18 | - | -
R03646: L-arginine:tRNA(Arg) ligase (AMP-forming) | Adenosine 5-triphosphate + L-Arginine + tRNA(Arg) + 1.12332 prot_O23247 => Adenosine 5-monophosphate + Diphosphate, Pyrophosphate + L-Arginyl-tRNA(Arg) | chloroplast | 6.1.1.19 | At4g26300 | -
R03655_REV: L-histidine:tRNA(His) ligase (AMP-forming) (reversible) | Adenosine 5-monophosphate + Diphosphate, Pyrophosphate + L-Histidyl-tRNA(His) + 0.44695 prot_standard => Adenosine 5-triphosphate + L-Histidine + tRNA(His) | chloroplast | 6.1.1.21 | - | -
R03648: L-asparagine:tRNA(Asn) ligase (AMP-forming) | Adenosine 5-triphosphate + L-Asparagine + tRNA(Asn) + 4.21283 prot_O48593 => Adenosine 5-monophosphate + Diphosphate, Pyrophosphate + L-Asparaginyl-tRNA(Asn) | chloroplast | 6.1.1.22 | At4g17300 | -
R03656_REV: L-Isoleucine:tRNA(Ile) ligase (AMP-forming) (reversible) | Adenosine 5-monophosphate + Diphosphate, Pyrophosphate + L-Isoleucyl-tRNA(Ile) + 0.328547 prot_Q8RXK8 => Adenosine 5-triphosphate + L-Isoleucine + tRNA(Ile) | chloroplast | 6.1.1.5 | At5g49030 | -
R03650: L-Cysteine:tRNA(Cys) ligase (AMP-forming) | Adenosine 5-triphosphate + Cysteine + tRNA(Cys) + 0.125027 prot_F4IPY2 => Adenosine 5-monophosphate + Diphosphate, Pyrophosphate + L-Cysteinyl-tRNA(Cys) | chloroplast | 6.1.1.16 | At2g31170 | -
R03657_REV: L-leucine:tRNA(Leu) ligase (AMP-forming) (reversible) | Adenosine 5-monophosphate + Diphosphate, Pyrophosphate + L-Leucyl-tRNA + 0.44695 prot_standard => Adenosine 5-triphosphate + L-Leucine + tRNA(Leu) | chloroplast | 6.1.1.4 | - | -
R03651: L-glutamate:tRNA(Gln) ligase (AMP-forming) | Adenosine 5-triphosphate + Glutamate + tRNA(Gln) + 0.44695 prot_standard => Adenosine 5-monophosphate + Diphosphate, Pyrophosphate + L-Glutamyl-tRNA(Gln) | chloroplast | 6.1.1.24 | - | -
R03659_REV: L-Methionine:tRNAMet ligase (AMP-forming) (reversible) | Adenosine 5-monophosphate + Diphosphate, Pyrophosphate + L-Methionyl-tRNA + 3.16493 prot_Q9M2T9 => Adenosine 5-triphosphate + L-Methionine + tRNA(Met) | chloroplast | 6.1.1.10 | At3g55400 | -
R03652: L-glutamine:tRNA(Gln) ligase (AMP-forming) | Adenosine 5-triphosphate + Glutamine + tRNA(Gln) + 0.44695 prot_standard => Adenosine 5-monophosphate + Diphosphate, Pyrophosphate + Glutaminyl-tRNA | chloroplast | 6.1.1.18 | - | -
R03660_REV: L-phenylalanine:tRNA(Ala) ligase (AMP-forming) (reversible) | Adenosine 5-monophosphate + Diphosphate, Pyrophosphate + L-Phenylalanyl-tRNA(Phe) + 0.44695 prot_standard => Adenosine 5-triphosphate + tRNA(Phe) + Phenylalanine | chloroplast | 6.1.1.20 | - | -
R03654: glycine:tRNA(Gly) ligase (AMP-forming) | Adenosine 5-triphosphate + Glycine + tRNA(Gly) + 2.09247 prot_Q8L785 => Adenosine 5-monophosphate + Diphosphate, Pyrophosphate + Glycyl-tRNA(Gly) | chloroplast | 6.1.1.14 | At3g48110 | -
R03663_REV: L-threonine:tRNA(Thr) ligase (AMP-forming) (reversible) | Adenosine 5-monophosphate + Diphosphate, Pyrophosphate + L-Threonyl-tRNA(Thr) + 0.44695 prot_standard => Adenosine 5-triphosphate + L-Threonine + tRNA(Thr) | chloroplast | 6.1.1.3 | - | -
R03655: L-histidine:tRNA(His) ligase (AMP-forming) | Adenosine 5-triphosphate + L-Histidine + tRNA(His) + 0.44695 prot_standard => Adenosine 5-monophosphate + Diphosphate, Pyrophosphate + L-Histidyl-tRNA(His) | chloroplast | 6.1.1.21 | - | -
R03664_REV: L-Tryptophan -tRNA(Trp) ligase (AMP-forming) (reversible) | Adenosine 5-monophosphate + Diphosphate, Pyrophosphate + L-Tryptophanyl-tRNA(Trp) + 0.513605 prot_Q8RXE9 => Adenosine 5-triphosphate + L-Tryptophan + tRNA(Trp) | chloroplast | 6.1.1.2 | At2g25840 | -
R03656: L-Isoleucine:tRNA(Ile) ligase (AMP-forming) | Adenosine 5-triphosphate + L-Isoleucine + tRNA(Ile) + 1.89827 prot_Q8RXK8 => Adenosine 5-monophosphate + Diphosphate, Pyrophosphate + L-Isoleucyl-tRNA(Ile) | chloroplast | 6.1.1.5 | At5g49030 | -
R03665_REV: L-Valine:tRNAVal ligase (AMP-forming) (reversible) | Adenosine 5-monophosphate + Diphosphate, Pyrophosphate + L-Valyl-tRNA(Val) + 0.602554 prot_F4KE63 => Adenosine 5-triphosphate + L-Valine + tRNA(Val) | chloroplast | 6.1.1.9 | At5g16715 | -
R03657: L-leucine:tRNA(Leu) ligase (AMP-forming) | Adenosine 5-triphosphate + L-Leucine + tRNA(Leu) + 0.44695 prot_standard => Adenosine 5-monophosphate + Diphosphate, Pyrophosphate + L-Leucyl-tRNA | chloroplast | 6.1.1.4 | - | -
R03658: L-lysine:tRNALys ligase (AMP-forming) | Adenosine 5-triphosphate + tRNA(Lys) + Lysine + 0.0849522 prot_Q9LJE2 => Adenosine 5-monophosphate + Diphosphate, Pyrophosphate + L-Lysyl-tRNA | chloroplast | 6.1.1.6 | At3g13490 | -
R03659: L-Methionine:tRNAMet ligase (AMP-forming) | Adenosine 5-triphosphate + L-Methionine + tRNA(Met) + 0.769711 prot_Q9M2T9 => Adenosine 5-monophosphate + Diphosphate, Pyrophosphate + L-Methionyl-tRNA | chloroplast | 6.1.1.10 | At3g55400 | -
R03660: L-phenylalanine:tRNA(Ala) ligase (AMP-forming) | Adenosine 5-triphosphate + tRNA(Phe) + Phenylalanine + 0.44695 prot_standard => Adenosine 5-monophosphate + Diphosphate, Pyrophosphate + L-Phenylalanyl-tRNA(Phe) | chloroplast | 6.1.1.20 | - | -
R03661: L-proline:tRNA(Pro) ligase (AMP-forming) | Adenosine 5-triphosphate + L-Proline + tRNA(Pro) + 0.0803532 prot_Q9FYR6 => Adenosine 5-monophosphate + Diphosphate, Pyrophosphate + L-Prolyl-tRNA(Pro) | chloroplast | 6.1.1.15 | At5g52520 | -
R03662: L-serine:tRNA(Ser) ligase (AMP-forming) | Adenosine 5-triphosphate + tRNA(Ser) + Serine + 2.30886 prot_Q8RWT8 => Adenosine 5-monophosphate + Diphosphate, Pyrophosphate + L-Seryl-tRNA(Ser) | chloroplast | 6.1.1.11 | At1g11870 | -
R03663: L-threonine:tRNA(Thr) ligase (AMP-forming) | Adenosine 5-triphosphate + L-Threonine + tRNA(Thr) + 0.44695 prot_standard => Adenosine 5-monophosphate + Diphosphate, Pyrophosphate + L-Threonyl-tRNA(Thr) | chloroplast | 6.1.1.3 | - | -
R03664: L-Tryptophan -tRNA(Trp) ligase (AMP-forming) | Adenosine 5-triphosphate + L-Tryptophan + tRNA(Trp) + 0.513605 prot_Q8RXE9 => Adenosine 5-monophosphate + Diphosphate, Pyrophosphate + L-Tryptophanyl-tRNA(Trp) | chloroplast | 6.1.1.2 | At2g25840 | -
R03665: L-Valine:tRNAVal ligase (AMP-forming) | Adenosine 5-triphosphate + L-Valine + tRNA(Val) + 2.21081 prot_F4KE63 => Adenosine 5-monophosphate + Diphosphate, Pyrophosphate + L-Valyl-tRNA(Val) | chloroplast | 6.1.1.9 | At5g16715 | -
R03905: Glu-tRNA(Gln):L-glutamine amido-ligase (ADP-forming) | H2O, water + Adenosine 5-triphosphate + Glutamine + L-Glutamyl-tRNA(Gln) + 1.34607 prot_Q9LI77 => Adenosine 5-diphosphate + Orthophosphate + Glutamate + H+, proton + Glutaminyl-tRNA | chloroplast | 6.3.5.7 | At3g25660 | -
R05577: L-aspartate:tRNA(Asp) ligase (AMP-forming) | Adenosine 5-triphosphate + Aspartate + tRNA(Asp) + 1.14995 prot_F4JJT9 => Adenosine 5-monophosphate + Diphosphate, Pyrophosphate + L-Aspartyl-tRNA(Asp) | chloroplast | 6.1.1.12, 6.1.1.23 | At4g33760 | -

Genes: At3g02660, At5g22800, At4g26300, At4g17300, At2g31170, At3g48110, At5g49030, At3g13490, At3g55400, At5g52520, At1g11870, At2g25840, At5g16715, At3g25660, At4g33760